Amino sugar and nucleotide sugar metabolism - Moritella sp. 24
KEGG pathway mori00520
Organism: Moritella sp. 24 (Prokaryotes > Bacteria > other Gammaproteobacteria > Alteromonadales)
The steps and any description are KEGG's general ones. This genome's genes are matched to them by orthology.
Only part of this genome's gene assignments is listed here.
Class: Metabolism > Glycan biosynthesis and metabolism

UDP-GlcNAc biosynthesis, prokaryotes, Fru-6P => UDP-GlcNAc (module M00909, complete in this genome):
1) D-Fructose 6-phosphate => D-Glucosamine 6-phosphate. Reaction R00768.
2) D-Glucosamine 6-phosphate <=> alpha-D-Glucosamine 1-phosphate. Reaction R02060.
3) alpha-D-Glucosamine 1-phosphate => N-Acetyl-alpha-D-glucosamine 1-phosphate. Acetyl-CoA + alpha-D-Glucosamine 1-phosphate <=> CoA + N-Acetyl-alpha-D-glucosamine 1-phosphate (R05332, EC 2.3.1.157). Catalysed by bifunctional UDP-N-acetylglucosamine pyrophosphorylase / glucosamine-1-phosphate N-acetyltransferase: glmU (HWV00_20665).
4) N-Acetyl-alpha-D-glucosamine 1-phosphate => UDP-N-acetyl-alpha-D-glucosamine. UTP + N-Acetyl-alpha-D-glucosamine 1-phosphate <=> Diphosphate + UDP-N-acetyl-alpha-D-glucosamine (R00416, EC 2.7.7.23). Catalysed by bifunctional UDP-N-acetylglucosamine pyrophosphorylase / glucosamine-1-phosphate N-acetyltransferase: glmU.

Further reactions:
- UDP-glucose <=> UDP-alpha-D-galactose (R00291, EC 5.1.3.2). Catalysed by UDP-glucose 4-epimerase: galE (HWV00_05195), galE (HWV00_11950), galE (HWV00_17480).
- D-Glucose => alpha-D-Glucose 6-phosphate. Protein N(pi)-phospho-L-histidine + D-Glucose <=> Protein histidine + alpha-D-Glucose 6-phosphate (R02738, EC 2.7.1.199). Catalysed by glucose PTS system EIICB or EIICBA component: ptsG (HWV00_17995).

Modules complete in this genome:
- UDP-GlcNAc biosynthesis, prokaryotes, Fru-6P => UDP-GlcNAc (M00909)
- UDP-MurNAc biosynthesis, Fru-6P => UDP-MurNAc (M00995)
